KBase model GCF_000013045.1: Exchange and demand reactions
Organism: Salinibacter ruber DSM 13855
53 reactions.

Boundary reactions, extracellular space, leaves the system: CO2; Vitamin B12r; Glycine; Amylotriose; Glycerol-3-phosphate; BET; Salicin; Sorbitol; Dulcose; D-Mannose; Hg2+; D-Mannitol; Sucrose; D-Lactate; L-Lactate; Maltose; Ursin; Xylose; Maltohexaose; H2S2O3; 4-Hydroxy-benzylalcohol; L-Malate; Cd2+; Cbl; BIOT; GLUM; PPi; L-Arabinose; Pb; N-Acetyl-D-glucosamine; TRHL; L-Proline; Vitamin B12; D-Fructose.

Boundary reactions, extracellular space, both ways: Co2+; Mg; Zn2+; Cl-; Mn2+; fe3; D-Glucose; NH3; Na+; Phosphate; Ca2+; K+; O2; H+; H2O; Cu2+; Sulfate.

Boundary reactions, cytosol, leaves the system: glycogen(n-1); Biomass.